Taurine and hypotaurine metabolism in Rhodococcus equi (strain 103S)
Subsystem of Path2Models BMID000000141792, a genome-scale metabolic model of Rhodococcus equi (strain 103S). It holds 8 reactions and 25 genes.
The model assigns no subsystems; reactions are grouped by the KEGG pathway of their KEGG reaction, so a group may be only a fragment of its pathway. Arrows are two-way because the pipeline did not curate directions.

1. L-Alanine:NAD+ oxidoreductase (deaminating) (MNXR621_i), EC 1.4.1.1
   H2O + L-alanine zwitterion + NAD(+) <=> H(+) + NADH(2-) + NH4(+) + pyruvate  (intracellular)
   Genes: REQ_31790 or REQ_40510 or MetaCyc_GHKP_3070_MONOMER

2. L-glutamate:NAD+ oxidoreductase (deaminating) (MNXR32818_i), EC 1.4.1.2, 1.4.1.3, 1.4.1.4
   H2O + NAD(+) + L-glutamate <=> H(+) + NADH(2-) + NH4(+) + 2-oxoglutarate  (intracellular)
   Genes: REQ_30320 or REQ_41910 or REQ_30510 or REQ_00440 or REQ_00450 or REQ_25330 or REQ_25340

3. Taurine, 2-oxoglutarate:O2 oxidoreductase (sulfite-forming) (MNXR4987_i), EC 1.14.11.17
   CO(2) + ammonioacetaldehyde + succinate(2-) + HSO(3)(-) <=> 2-oxoglutarate + taurine + dioxygen  (intracellular)
   Genes: REQ_06680 or REQ_10700 or REQ_21470 or MetaCyc_GHKP_640_MONOMER or MetaCyc_GHKP_1031_MONOMER or MetaCyc_GHKP_1371_MONOMER or MetaCyc_GHKP_2073_MONOMER or MetaCyc_GHKP_2074_MONOMER or MetaCyc_GHKP_4049_MONOMER

4. L-Cysteine:oxygen oxidoreductase (MNXR1352_i), EC 1.13.11.20
   H(+) + 3-sulfino-L-alanine <=> dioxygen + L-cysteine zwitterion  (intracellular)
   Genes: MetaCyc_GHKP_569_MONOMER

5. 3-Sulfo-L-alanine carboxy-lyase (taurine-forming) (MNXR3211_i), EC 4.1.1.-, 4.1.1.15, 4.1.1.29
   H(+) + L-cysteate(1-) <=> CO(2) + taurine  (intracellular)
   Genes: REQ_47100

6. 3-Sulfino-L-alanine carboxy-lyase (MNXR215_i), EC 4.1.1.15, 4.1.1.29
   H(+) + 3-sulfino-L-alanine <=> CO(2) + hypotaurine zwitterion  (intracellular)
   Genes: REQ_47100

7. acetyl-CoA:phosphate acetyltransferase (MNXR4502_i), EC 2.3.1.8
   CoA + acetyl phosphate(2-) <=> acetyl-CoA(4-) + phosphate  (intracellular)
   Genes: REQ_39190 or MetaCyc_GHKP_3799_MONOMER

8. ATP:acetate phosphotransferase (MNXR390_i), EC 2.7.2.1, 2.7.2.15
   acetyl phosphate(2-) + ADP <=> acetate + ATP  (intracellular)
   Genes: REQ_39180 or MetaCyc_GHKP_3798_MONOMER